EMBL GEMs Actinomyces urogenitalis DSM 15434: Energy Metabolism
Organism: Actinomyces urogenitalis DSM 15434
3 reactions and 3 genes.
The model file names no subsystems; reactions are grouped by the subsystem or pathway that their identifiers have in BiGG, VMH, KEGG or MetaCyc, so a group may be only a fragment of its pathway.

1. Menaquinone:FAD oxidoreductase
   FADH2 + Menaquinone 8 -> FAD + Menaquinol 8  (cytosol)
   Genes: WP_006547670.1 and CYJ26_RS08595 and WP_081449215.1

2. Quinon:iron(III) oxidoreductase
   2 Fe3+ [extracellular space] + Ubiquinol [cytosol] -> 2 Fe2+ [extracellular space] + 2 H+ [extracellular space] + Ubiquinone [cytosol]

3. NAD:FAD oxidoreductase
   FADH2 + 2 NAD+ + Ferredoxin (reduced form 4:2) <-> FAD + 2 NADH + Ferredoxin (oxidized form 4:2)  (cytosol)
   Genes: CYJ26_RS08595 and WP_081449215.1